518.0 (lanl/friendlyNets): Thiamine metabolism
Organism: Bordetella bronchiseptica
7 reactions and 6 genes.
The model file names no subsystems; reactions are grouped by the subsystem or pathway that their identifiers have in BiGG, VMH, KEGG or MetaCyc, so a group may be only a fragment of its pathway.

1. ATP:4-amino-5-hydroxymethyl-2-methylpyrimidine 5-phosphotransferase (rxn02484_c0), EC 2.7.1.49
   Toxopyrimidine + ATP => 4-Amino-5-phosphomethyl-2-methylpyrimidine + ADP + H+  (cytosol)
   Genes: QIY00362.1 or QIY00310.1

2. ATP:4-amino-2-methyl-5-phosphomethylpyrimidine phosphotransferase (rxn03108_c0), EC 2.7.4.7
   ATP + H+ + 4-Amino-5-phosphomethyl-2-methylpyrimidine => ADP + 4-Amino-2-methyl-5-diphosphomethylpyrimidine  (cytosol)
   Genes: QIY00362.1 or QIY00310.1

3. 2-methyl-4-amino-5-hydroxymethylpyrimidine-diphosphate:4-methyl-5-(2-phosphoethyl)-thiazole 2-methyl-4-aminopyridine-5-methenyltransferase (rxn02305_c0), EC 2.5.1.3
   4-Methyl-5--2-phosphoethyl-thiazole + 4-Amino-2-methyl-5-diphosphomethylpyrimidine => Thiamine phosphate + PPi  (cytosol)
   Genes: QIY00311.1

4. ATP:thiamin-phosphate phosphotransferase (rxn00438_c0), EC 2.7.4.16
   ATP + H+ + Thiamine phosphate => ADP + TPP  (cytosol)
   Genes: QIY01711.1

5. thiamine-phosphate diphosphorylase (rxn23042_c0), EC 2.5.1.3
   2-(2-Carboxy-4-methylthiazol-5-yl)ethyl phosphate + 2 H+ + 4-Amino-2-methyl-5-diphosphomethylpyrimidine => CO2 + PPi + Thiamine phosphate  (cytosol)
   Genes: QIY00311.1

6. thiC (gene name) (rxn20643_c0), EC 4.1.99.17
   S-Adenosyl-L-methionine + AIR <=> CO + Formate + L-Methionine + H+ + 4-Amino-5-phosphomethyl-2-methylpyrimidine + 5'-Deoxyadenosine  (cytosol)
   Genes: QIY01164.1

7. 1-Deoxy-D-xylulose-5-phosphate pyruvate-lyase (carboxylating) (rxn03909_c0), EC 2.2.1.7
   Pyruvate + H+ + Glyceraldehyde3-phosphate => CO2 + 1-deoxy-D-xylulose5-phosphate  (cytosol)
   Genes: QIX99380.1